AGORA2 Ewingella americana ATCC 33852: Fatty acid oxidation
Organism: Ewingella americana ATCC 33852
8 reactions and 7 genes.

1. acetyl-CoA C-acyltransferase (butanoyl-CoA) (r) (ACACT2r), EC 2.3.1.16
   Acetyl-CoA + Butanoyl-CoA <=> 3-Oxohexanoyl-CoA + CoA  (cytosol)
   Genes: (GEAM_RS19495 or GEAM_RS12270) or (GEAM_RS12270 or GEAM_RS19495)

2. acetyl-CoA C-acyltransferase (hexanoyl-CoA) (r) (ACACT3r), EC 2.3.1.16
   Acetyl-CoA + Hexanoyl-CoA (n-C6:0CoA) <=> 3-Oxooctanoyl-CoA + CoA  (cytosol)
   Genes: GEAM_RS12270 or GEAM_RS19495

3. acetyl-CoA C-acyltransferase (octanoyl-CoA) (r) (ACACT4r), EC 2.3.1.16
   Acetyl-CoA + Octanoyl-CoA (n-C8:0CoA) <=> 3-Oxodecanoyl-CoA + CoA  (cytosol)
   Genes: GEAM_RS19495 or GEAM_RS12270

4. acetyl-CoA C-acyltransferase (decanoyl-CoA) (r) (ACACT5r), EC 2.3.1.16
   Acetyl-CoA + Decanoyl-CoA (n-C10:0CoA) <=> 3-Oxododecanoyl-CoA + CoA  (cytosol)
   Genes: GEAM_RS12270 or GEAM_RS19495

5. acetyl-CoA C-acyltransferase (dodecanoyl-CoA) (r) (ACACT6r), EC 2.3.1.16
   Acetyl-CoA + Dodecanoyl-CoA (n-C12:0CoA) <=> 3-Oxotetradecanoyl-CoA + CoA  (cytosol)
   Genes: GEAM_RS12270 or GEAM_RS19495

6. acetyl-CoA C-acyltransferase (tetradecanoyl-CoA) (r) (ACACT7r), EC 2.3.1.16
   Acetyl-CoA + Tetradecanoyl-CoA (n-C14:0CoA) <=> 3-oxopalmitoyl-CoA(4-) + CoA  (cytosol)
   Genes: GEAM_RS19495 or GEAM_RS12270

7. Acetyl Coenzyme A Acp Transacylase (ACOATA), EC 2.3.1.38
   acyl carrier protein + Acetyl-CoA <=> Acetyl-ACP + CoA  (cytosol)
   Genes: GEAM_RS11035 and (GEAM_RS07090 or GEAM_RS18535 or GEAM_RS11015)

8. Malonyl Coenzyme A-Acp Transacylase (MCOATA), EC 2.3.1.85
   acyl carrier protein + Malonyl-CoA <=> CoA + Malonyl-[acyl-carrier protein]  (cytosol)
   Genes: GEAM_RS11030

Genes: GEAM_RS19495, GEAM_RS12270, GEAM_RS11035, GEAM_RS07090, GEAM_RS18535, GEAM_RS11015, GEAM_RS11030